One subsystem of Leaf427 (apachecolab/GEM-Generation-Pipeline), a genome-scale metabolic model of an organism or community that the file does not name: 12 reactions and 10 genes.

1. Altronate hydrolase, EC 4.2.1.7
   D-Altronate -> 2-Dehydro-3-deoxy-D-gluconate + H_2O  (cytosol)
   Genes: WP_056693038.1

2. 2-dehydro-3-deoxygluconokinase, EC 2.7.1.178, 2.7.1.45
   2-Dehydro-3-deoxy-D-gluconate + ATP -> 2-Dehydro-3-deoxy-D-gluconate 6-phosphate + ADP + H+  (cytosol)
   Genes: WP_056694389.1 or WP_056697867.1

3. Ketoglutarate semialdehyde dehydrogenase
   2 5 Dioxopentanoate + H_2O + NADP+ <-> 2-Oxoglutarate + 2 H+ + NADPH  (cytosol)
   Genes: WP_056699126.1

4. Glucuronate isomerase (D-glucuronate), EC 5.3.1.12
   D-Glucuronate <-> D-Fructuronate  (cytosol)
   Genes: WP_056687916.1

5. Mannonate oxidoreductase, EC 1.1.1.57
   D-Mannonate + NAD+ <-> D-Fructuronate + H+ + NADH  (cytosol)
   Genes: WP_056687904.1

6. Glucuronate isomerase (D-galacturonate), EC 5.3.1.12
   D-Galacturonate <-> D-Tagaturonate  (cytosol)
   Genes: WP_056687916.1

7. Tagaturonate reductase, EC 1.1.1.58
   D-Altronate + NAD+ <-> H+ + NADH + D-Tagaturonate  (cytosol)

8. 3-keto-L-gulonate 6-phosphate decarboxylase, EC 4.1.1.85
   3-keto-L-gulonate-6-phosphate + H+ -> CO_2 + L-Xylulose 5-phosphate  (cytosol)

9. D-mannonate hydrolyase, EC 4.2.1.8
   D-Mannonate -> 2-Dehydro-3-deoxy-D-gluconate + H_2O  (cytosol)
   Genes: WP_056694751.1 or WP_056696495.1

10. L-ribulose-phosphate 4-epimerase, EC 5.1.3.4
   L-Ribulose 5-phosphate <-> D-Xylulose 5-phosphate  (cytosol)
   Genes: WP_056689346.1

11. Xylose isomerase, EC 5.3.1.5
   D-Xylose <-> D-Xylulose  (cytosol)
   Genes: WP_056695463.1

12. L-arabinose isomerase, EC 5.3.1.4, 5.3.1.5
   L-Arabinose <-> rbl L c  (cytosol)

Subsystem: Pentose and glucuronate interconversions